D-Arginine and D-ornithine metabolism in Escherichia coli O127:H6 (strain E2348/69 / EPEC)
Subsystem of Path2Models BMID000000140531, a genome-scale metabolic model of Escherichia coli O127:H6 (strain E2348/69 / EPEC). It holds 1 reaction.
The model assigns no subsystems; reactions are grouped by the KEGG pathway of their KEGG reaction, so a group may be only a fragment of its pathway. Arrows are two-way because the pipeline did not curate directions.

1. ornithine racemase, EC 5.1.1.10, 5.1.1.12, 5.1.1.9
   L-ornithinium(1+) ⇌ D-ornithinium(1+)  (intracellular)